Inositol phosphate metabolism in Prevotella sp. CAG:1058 (metagenomic species pangenome msp_0774)
Subsystem of Gut microbiome atlas model msp_0774, a genome-scale metabolic model of Prevotella sp. CAG:1058 (metagenomic species pangenome msp_0774). It holds 4 reactions.
The model file names no subsystems; reactions are grouped by the subsystem or pathway that their identifiers have in BiGG, VMH, KEGG or MetaCyc, so a group may be only a fragment of its pathway.

- H2O + Inositol 1-phosphate → Phosphate + H+ + L-Inositol in the cytosol. myo-Inositol 1-phosphate phosphahydrolase (EC 3.1.3.25), no gene assigned.
- H2O + Inositol 4-phosphate → Phosphate + H+ + L-Inositol in the cytosol. myo-Inositol 4-phosphate phosphahydrolase (EC 3.1.3.25), no gene assigned.
- H2O + Phytate → Phosphate + H+ + Inositol 1,2,4,5,6-pentakisphosphate in the cytosol. myo-Inositol-hexakisphosphate 3-phosphohydrolase (EC 3.1.3.8, 3.1.3.62), no gene assigned.
- ATP + 1-Phosphatidyl-myo-inositol → ADP + Phosphatidylinositol 4-phosphate in the cytosol. ATP:1-Phosphatidyl-1D-myo-inositol 4-phosphotransferase (EC 2.7.1.67), no gene assigned.